Glyoxylate and dicarboxylate metabolism in an organism or community that the file does not name
Subsystem of SRR9205796.asm1 (Gibbons-Lab/2021_microbiome_course_data), a genome-scale metabolic model of an organism or community that the file does not name. It holds 3 reactions and 5 genes.
The model file names no subsystems; reactions are grouped by the subsystem or pathway that their identifiers have in BiGG, VMH, KEGG or MetaCyc, so a group may be only a fragment of its pathway.

1. 2-dehydro-3-deoxy-phosphogluconate aldolase, EC 4.1.3.16, 4.1.3.42
   4 Hydroxy 2 oxoglutarate ⇌ Glyoxylate + Pyruvate  (cytosol)
   Genes: k141_85_30

2. Glyoxylate oxidase
   Glyoxylate + H2O + NAD+ → 2 H+ + NADH + Oxalate  (cytosol)
   Genes: k141_38_79

3. (3R)-3-Hydroxybutanoyl-CoA hydro-lyase, EC 4.2.1.55
   (R)-3-Hydroxybutyryl-CoA ⇌ Crotonoyl-CoA + H2O  (cytosol)
   Genes: k141_112_22 or k141_124_243 or k141_22_9